One subsystem of Path2Models BMID000000140219, a genome-scale metabolic model of Klebsiella pneumoniae subsp. pneumoniae NTUH-K2044: 7 reactions and 10 genes.
The model assigns no subsystems; reactions are grouped by the KEGG pathway of their KEGG reaction, so a group may be only a fragment of its pathway. Arrows are two-way because the pipeline did not curate directions.

1. L-Glutamine amidohydrolase, EC 1.4.1.13, 1.4.7.1, 3.5.1.2, 3.5.1.38, 4.3.3.6, 6.3.5.4, 6.3.5.5
   H2O + L-glutamine zwitterion ⇌ NH4(+) + L-glutamate  (intracellular)
   Genes: KP1_2676 or KP1_0030

2. L-glutamate:NAD+ oxidoreductase (deaminating), EC 1.4.1.2, 1.4.1.3, 1.4.1.4
   H2O + NAD(+) + L-glutamate ⇌ H(+) + NADH(2-) + NH4(+) + 2-oxoglutarate  (intracellular)
   Genes: KP1_2495 or KP1_2238 or KP1_1928 or KP1_4936 or KP1_4937

3. L-Glutamate:NADP+ oxidoreductase (deaminating), EC 1.4.1.13, 1.4.1.2, 1.4.1.3, 1.4.1.4
   H2O + NADP(+) + L-glutamate ⇌ H(+) + NH4(+) + 2-oxoglutarate + NADPH  (intracellular)
   Genes: KP1_2495 or KP1_2238 or KP1_1928 or KP1_4936 or KP1_4937

4. D-Glutamine amidohydrolase, EC 3.5.1.2, 3.5.1.35, 3.5.1.38
   NH4(+) + D-glutamate ⇌ D-glutamine + H2O  (intracellular)
   Genes: KP1_2676

5. glutamate racemase, EC 5.1.1.3
   L-glutamate ⇌ D-glutamate  (intracellular)
   Genes: KP1_0122

6. UDP-N-acetylmuramoyl-L-alanine:D-glutamate ligase(ADP-forming), EC 6.3.2.9
   H(+) + ADP + phosphate + UDP-N-acetylmuramoyl-L-alanyl-D-glutamate(4-) ⇌ UDP-N-acetylmuramoyl-L-alaninate(3-) + ATP + D-glutamate  (intracellular)
   Genes: KP1_0910

7. UDP-N-acetylmuramate:L-alanine ligase (ADP-forming), EC 6.3.2.8
   H(+) + UDP-N-acetylmuramoyl-L-alaninate(3-) + ADP + phosphate ⇌ ATP + L-alanine zwitterion + UDP-N-acetyl-alpha-D-muramate  (intracellular)
   Genes: KP1_0913

Genes: KP1_2495, KP1_2238, KP1_1928, KP1_4936, KP1_4937, KP1_2676, KP1_0030, KP1_0913, KP1_0910, KP1_0122

Subsystem: D-Glutamine and D-glutamate metabolism